Cyanoamino acid metabolism - Escherichia coli LY180
KEGG pathway ecol00460
Organism: Escherichia coli LY180 (Prokaryotes > Bacteria > Enterobacteria > Escherichia)
Derived from the reference map by orthology, which does not show that the pathway is active here.
Class: Metabolism > Metabolism of other amino acids

Reactions:
  L-Aspartate => L-Asparagine. ATP + L-Aspartate + Ammonia <=> AMP + Diphosphate + L-Asparagine (R00483, EC 6.3.1.1). Catalysed by aspartate--ammonia ligase: LY180_19415.
  L-Asparagine => L-Aspartate. L-Asparagine + H2O <=> L-Aspartate + Ammonia (R00485, EC 3.5.1.1). Catalysed by L-asparaginase: ansA (LY180_09200), ansB (LY180_15240); L-asparaginase / beta-aspartyl-peptidase: LY180_04365.
  3-Cyano-L-alanine => gamma-Glutamyl-beta-cyanoalanine. 3-Cyano-L-alanine + L-Glutamate <=> gamma-Glutamyl-beta-cyanoalanine + H2O (R03970, EC 2.3.2.2). Catalysed by gamma-glutamyltranspeptidase / glutathione hydrolase: ggt (LY180_17675).
  3-Aminopropiononitrile => gamma-Glutamyl-beta-aminopropiononitrile. 3-Aminopropiononitrile + L-Glutamate <=> gamma-Glutamyl-beta-aminopropiononitrile + H2O (R03971, EC 2.3.2.2). Catalysed by gamma-glutamyltranspeptidase / glutathione hydrolase: ggt.
  Dhurrin => (S)-4-Hydroxymandelonitrile. Dhurrin + H2O <=> (S)-4-Hydroxymandelonitrile + beta-D-Glucose (R10035, EC 3.2.1.21). Catalysed by beta-glucosidase: LY180_11150.
  Glycine <=> L-Serine. 5,10-Methylenetetrahydrofolate + Glycine + H2O <=> Tetrahydrofolate + L-Serine (R00945, EC 2.1.2.1). Catalysed by glycine hydroxymethyltransferase: glyA (LY180_13085).
  Prunasin => Mandelonitrile. Prunasin + H2O <=> Mandelonitrile + D-Glucose (R02558, EC 3.2.1.21). Catalysed by beta-glucosidase: LY180_11150.
  Amygdalin => Prunasin. Prunasin + D-Glucose <=> Amygdalin + H2O (R02985, EC 3.2.1.21). Catalysed by beta-glucosidase: LY180_11150.
  Lotaustralin => (2R)-2-Hydroxy-2-methylbutanenitrile. Lotaustralin + H2O <=> (2R)-2-Hydroxy-2-methylbutanenitrile + beta-D-Glucose (R10039, EC 3.2.1.21). Catalysed by beta-glucosidase: LY180_11150.
  Linamarin => Acetone cyanohydrin. Linamarin + H2O <=> Acetone cyanohydrin + beta-D-Glucose (R10040, EC 3.2.1.21). Catalysed by beta-glucosidase: LY180_11150.
